One subsystem of AGORA2 Streptococcus agalactiae BSU178, a genome-scale metabolic model of Streptococcus agalactiae BSU178, version 2.01: 5 reactions and 5 genes.

- 2-Oxoglutarate + L-alanine <-> L-glutamate + Pyruvate in the cytosol. L-Alanine Transaminase (EC 2.6.1.2), encoded by 1154829.3.347.peg.
- ATP + L-glutamate + proton <-> ADP + L-Glutamyl 1-phosphate in the cytosol. ATP:L-glutamate 1-phosphotransferase, encoded by SAG0104_RS121285 or QOR44_RS08600.
- ATP + L-glutamate + Ammonium -> ADP + L-glutamine + proton + hydrogenphosphate in the cytosol. Glutamine Synthetase (EC 6.3.1.2), encoded by 1154829.3.246_18.peg.
- D-Glutamate <-> L-glutamate in the cytosol. glutamate racemase (EC 5.1.1.3), encoded by 1154829.3.420.peg.
- 1-Pyrroline-5-carboxylate + 2 Water + Nicotinamide adenine dinucleotide -> L-glutamate + proton + Nicotinamide adenine dinucleotide - reduced in the cytosol. 1-pyrroline-5-carboxylate dehydrogenase (EC 1.5.1.12), no gene assigned.

Genes: 1154829.3.347.peg, SAG0104_RS121285, QOR44_RS08600, 1154829.3.246_18.peg, 1154829.3.420.peg

Subsystem: Glutamate metabolism